Fructose and mannose metabolism in an organism or community that the file does not name
Subsystem of SRR9206234.asm1 (Gibbons-Lab/2021_microbiome_course_data), a genome-scale metabolic model of an organism or community that the file does not name. It holds 7 reactions and 9 genes.
The model file names no subsystems; reactions are grouped by the subsystem or pathway that their identifiers have in BiGG, VMH, KEGG or MetaCyc, so a group may be only a fragment of its pathway.

1. A6PAG
   ATP + D-Galactose → ADP + D-Galactose 6-phosphate + H+  (cytosol)

2. CD6P
   CTP + D-Fructose 6-phosphate → CDP + D-Fructose 1,6-bisphosphate + H+  (cytosol)
   Genes: k141_89_297

3. D Fructose 1 phosphate D glyceraldehyde 3 phosphate lyase, EC 4.1.2.13
   D-Fructose 1-phosphate ⇌ Dihydroxyacetone phosphate + D-Glyceraldehyde  (cytosol)
   Genes: k141_25_256

4. ID6P
   D-Fructose 6-phosphate + ITP → D-Fructose 1,6-bisphosphate + H+ + IDP  (cytosol)
   Genes: k141_89_297

5. Mannose 1 phosphate guanylyltransferase, EC 2.7.7.13
   GTP + H+ + D-Mannose 1-phosphate → GDP-D-mannose + Diphosphate  (cytosol)
   Genes: k141_18_81 or k141_29_3 or k141_35_92 or k141_42_17 or k141_48_77

6. D sorbitol dehydrogenase  D fructose producing, EC 1.1.1.14, 1.1.1.15
   NAD+ + D-Sorbitol → D-Fructose + H+ + NADH  (cytosol)
   Genes: k141_23_94 or k141_60_79

7. UTP:D-fructose-6-phosphate 1-phosphotransferase EC:2.7.1.11
   D-Fructose 6-phosphate + UTP → D-Fructose 1,6-bisphosphate + H+ + UDP  (cytosol)
   Genes: k141_89_297